AGORA2 Lachnospiraceae bacterium sp 5 1 63FAA: Unassigned
Organism: Lachnospiraceae bacterium sp 5 1 63FAA
3 reactions and 2 genes.
Reactions are grouped by the subsystem they have in other AGORA2 strains.

reaction | equation | compartment | EC | gene rule | PMID
ATP:(R)-Glycerate 3-Phosphotransferase Ec:2.7.1.31 | ATP + D-glycerate → 3-Phospho-D-glycerate + ADP + H+ | cytoplasm | 2.7.1.31 | 658089.3.peg.1135 | -
Isocitrate:NADP+ Oxidoreductase (Decarboxylating) Ec:1.1.1.42 | Isocitrate + NADP+ ⇌ oxalatosuccinate(3-) + H+ + NADPH | cytoplasm | 1.1.1.42 | 658089.3.peg.2030 | -
Oxalosuccinate:NADP+ Oxidoreductase (Decarboxylating) Ec:1.1.1.42 | oxalatosuccinate(3-) + H+ → 2-Oxoglutarate + CO2 | cytoplasm | 1.1.1.42 | 658089.3.peg.2030 | -